Geraniol degradation in Lactobacillus amylovorus CAG:719
Subsystem of Lactobacillus amylovorus CAG:719 (Tjmoutinho/Lactobacillus), a genome-scale metabolic model of Lactobacillus amylovorus CAG:719. It holds 3 reactions and 1 gene.
The model file names no subsystems; reactions are grouped by the subsystem or pathway that their identifiers have in BiGG, VMH, KEGG or MetaCyc, so a group may be only a fragment of its pathway.

- H2O + NAD + Geranial <-> NADH + 2 H+ + Geranic acid in the cytosol. rxn07875 (EC 1.2.1.-, 1.2.1.86), encoded by 1263084_._3_._peg_._1681.
- H2O + NAD + (R)-(+)-Citronellal <-> NADH + 2 H+ + Citronellate in the cytosol. rxn07876 (EC 1.2.1.-), encoded by 1263084_._3_._peg_._1681.
- H2O + NAD + (S)-(-)-Citronellal <-> NADH + 2 H+ + Citronellate in the cytosol. rxn07885 (EC 1.2.1.-), encoded by 1263084_._3_._peg_._1681.